GCF_009874195.1 (pascalaldo/bigg_models_data): Lipid Metabolism
Organism: an organism or community that the file does not name
3 reactions and 3 genes.
The model file names no subsystems; reactions are grouped by the subsystem or pathway that their identifiers have in BiGG, VMH, KEGG or MetaCyc, so a group may be only a fragment of its pathway.

reaction | equation | compartment | EC | gene rule | PMID
GLYCK_1: Glycerate kinase | ATP + (R)-Glycerate → 3-Phospho-D-glycerate + ADP + H+ | cytosol | - | CLOINNGCF_009874195_02215 | -
GLYK1: Glycerol kinase (reversible) | ATP + Glycerol → ADP + Glycerol 3-phosphate + H+ | cytosol | - | CLOINNGCF_009874195_15635 | -
NADDPp_1: NAD diphosphatase, peroxisomal | H2O + NAD+ ⇌ AMP + NMN + 2 H+ | cytosol | - | CLOINNGCF_009874195_01485 | -